2-Oxocarboxylic acid metabolism - Agrobacterium vitis VAT03-9
KEGG pathway avv01210
Organism: Agrobacterium vitis VAT03-9 (Prokaryotes > Bacteria > Alphaproteobacteria > Agrobacterium)
Projected from a reference pathway through KEGG orthologs, so not all of it need apply to this organism.
Class: Pathway map

[Valine/isoleucine biosynthesis, pyruvate => valine / 2-oxobutanoate => isoleucine (module M00019, complete in this genome)]
1) Pyruvate => (S)-2-Acetolactate. (S)-2-Acetolactate + CO2 <=> 2 Pyruvate (R00226, EC 2.2.1.6). Catalysed by acetolactate synthase I/II/III large subunit: ilvI (RvVAT039_02840), iivG (RvVAT039_03840); acetolactate synthase I/III small subunit: ilvH (RvVAT039_02830).
2) (S)-2-Acetolactate <=> 3-Hydroxy-3-methyl-2-oxobutanoic acid (R05071, EC 1.1.1.86). Catalysed by ketol-acid reductoisomerase: ilvC (RvVAT039_02630).
3) 3-Hydroxy-3-methyl-2-oxobutanoic acid => (R)-2,3-Dihydroxy-3-methylbutanoate. (R)-2,3-Dihydroxy-3-methylbutanoate + NADP+ <=> 3-Hydroxy-3-methyl-2-oxobutanoic acid + NADPH + H+ (R04440, EC 1.1.1.86). Catalysed by ketol-acid reductoisomerase: ilvC.
- Alternative to steps 2-3: (S)-2-Acetolactate => (R)-2,3-Dihydroxy-3-methylbutanoate. (R)-2,3-Dihydroxy-3-methylbutanoate + NADP+ <=> (S)-2-Acetolactate + NADPH + H+ (R04439, EC 1.1.1.86). Catalysed by ketol-acid reductoisomerase: ilvC.
4) (R)-2,3-Dihydroxy-3-methylbutanoate => 3-Methyl-2-oxobutanoic acid. (R)-2,3-Dihydroxy-3-methylbutanoate <=> 3-Methyl-2-oxobutanoic acid + H2O (R04441, EC 4.2.1.9). Catalysed by dihydroxy-acid dehydratase: ilvD (RvVAT039_33730).
5) 3-Methyl-2-oxobutanoic acid <=> L-Valine. L-Valine + 2-Oxoglutarate <=> 3-Methyl-2-oxobutanoic acid + L-Glutamate (R01214, EC 2.6.1.42). Catalysed by branched-chain amino acid aminotransferase: ilvE (RvVAT039_25440), RvVAT039_26530.
6) New starting compound: 2-Oxobutanoate => (S)-2-Aceto-2-hydroxybutanoate. Pyruvate + 2-Oxobutanoate <=> (S)-2-Aceto-2-hydroxybutanoate + CO2 (R08648, EC 2.2.1.6). Catalysed by acetolactate synthase I/II/III large subunit: ilvI, iivG; acetolactate synthase I/III small subunit: ilvH.
7) (S)-2-Aceto-2-hydroxybutanoate <=> (R)-3-Hydroxy-3-methyl-2-oxopentanoate (R05069, EC 1.1.1.86). Catalysed by ketol-acid reductoisomerase: ilvC.
8) (R)-3-Hydroxy-3-methyl-2-oxopentanoate => (R)-2,3-Dihydroxy-3-methylpentanoate. (R)-2,3-Dihydroxy-3-methylpentanoate + NADP+ <=> (R)-3-Hydroxy-3-methyl-2-oxopentanoate + NADPH + H+ (R05068, EC 1.1.1.86). Catalysed by ketol-acid reductoisomerase: ilvC.
9) (R)-2,3-Dihydroxy-3-methylpentanoate => (S)-3-Methyl-2-oxopentanoic acid. (R)-2,3-Dihydroxy-3-methylpentanoate <=> (S)-3-Methyl-2-oxopentanoic acid + H2O (R05070, EC 4.2.1.9). Catalysed by dihydroxy-acid dehydratase: ilvD.
10) (S)-3-Methyl-2-oxopentanoic acid <=> L-Isoleucine. L-Isoleucine + 2-Oxoglutarate <=> (S)-3-Methyl-2-oxopentanoic acid + L-Glutamate (R02199, EC 2.6.1.42). Catalysed by branched-chain amino acid aminotransferase: ilvE, RvVAT039_26530.

[Citrate cycle, first carbon oxidation, oxaloacetate => 2-oxoglutarate (module M00010, complete in this genome)]
1) Oxaloacetate + Acetyl-CoA => Citrate. Citrate + CoA <=> Acetyl-CoA + H2O + Oxaloacetate (R00351, EC 2.3.3.1). Catalysed by citrate synthase: cisY (RvVAT039_00600).
2) Citrate => Isocitrate. Citrate <=> cis-Aconitate + H2O (R01325, EC 4.2.1.3). Catalysed by aconitate hydratase A / 2-methylisocitrate dehydratase: acnA (RvVAT039_14990). Then: Isocitrate <=> cis-Aconitate + H2O (R01900, EC 4.2.1.3). Catalysed by aconitate hydratase A / 2-methylisocitrate dehydratase: acnA. Alternatively: Citrate <=> Isocitrate (R01324, EC 4.2.1.3). Catalysed by aconitate hydratase A / 2-methylisocitrate dehydratase: acnA.
3) Isocitrate => 2-Oxoglutarate. Isocitrate + NADP+ <=> Oxalosuccinate + NADPH + H+ (R01899, EC 1.1.1.42). Catalysed by isocitrate dehydrogenase: icdA (RvVAT039_30300). Then: Oxalosuccinate <=> 2-Oxoglutarate + CO2 (R00268, EC 1.1.1.42). Catalysed by isocitrate dehydrogenase: icdA. Alternatively: Isocitrate + NADP+ <=> 2-Oxoglutarate + CO2 + NADPH + H+ (R00267, EC 1.1.1.42). Catalysed by isocitrate dehydrogenase: icdA.

[Ornithine biosynthesis, glutamate => ornithine (module M00028, complete in this genome)]
1) L-Glutamate => N-Acetyl-L-glutamate. Acetyl-CoA + L-Glutamate <=> CoA + N-Acetyl-L-glutamate (R00259, EC 2.3.1.1). Catalysed by glutamate N-acetyltransferase / amino-acid N-acetyltransferase: argJ (RvVAT039_13280).
2) N-Acetyl-L-glutamate => N-Acetyl-L-glutamate 5-phosphate. ATP + N-Acetyl-L-glutamate <=> ADP + N-Acetyl-L-glutamate 5-phosphate (R02649, EC 2.7.2.8). Catalysed by acetylglutamate kinase: argB (RvVAT039_20310).
3) N-Acetyl-L-glutamate 5-phosphate => N-Acetyl-L-glutamate 5-semialdehyde. N-Acetyl-L-glutamate 5-semialdehyde + Orthophosphate + NADP+ <=> N-Acetyl-L-glutamate 5-phosphate + NADPH + H+ (R03443, EC 1.2.1.38). Catalysed by N-acetyl-gamma-glutamyl-phosphate reductase: argC (RvVAT039_28540).
4) N-Acetyl-L-glutamate 5-semialdehyde => N-Acetylornithine. N-Acetylornithine + 2-Oxoglutarate <=> N-Acetyl-L-glutamate 5-semialdehyde + L-Glutamate (R02283, EC 2.6.1.11). Catalysed by acetylornithine/N-succinyldiaminopimelate aminotransferase: argD (RvVAT039_20440).
5) N-Acetylornithine => L-Ornithine. N-Acetylornithine + H2O <=> Acetate + L-Ornithine (R00669, EC 3.5.1.16). Catalysed by acetylornithine deacetylase: RvVAT039_40150, yodQ (RvVAT039_pl06330). Alternatively: N-Acetylornithine + L-Glutamate <=> L-Ornithine + N-Acetyl-L-glutamate (R02282, EC 2.3.1.35). Catalysed by glutamate N-acetyltransferase / amino-acid N-acetyltransferase: argJ.

[Leucine biosynthesis, 2-oxoisovalerate => 2-oxoisocaproate (module M00432, complete in this genome)]
1) 3-Methyl-2-oxobutanoic acid + Acetyl-CoA => alpha-Isopropylmalate. alpha-Isopropylmalate + CoA <=> Acetyl-CoA + 3-Methyl-2-oxobutanoic acid + H2O (R01213, EC 2.3.3.13). Catalysed by 2-isopropylmalate synthase: leuA (RvVAT039_06200), leuA2 (RvVAT039_27170).
2) alpha-Isopropylmalate => (2R,3S)-3-Isopropylmalate. alpha-Isopropylmalate <=> 2-Isopropylmaleate + H2O (R03968, EC 4.2.1.33). Catalysed by 3-isopropylmalate/(R)-2-methylmalate dehydratase large subunit: leuC (RvVAT039_15270); 3-isopropylmalate/(R)-2-methylmalate dehydratase small subunit: leuD (RvVAT039_16320). Then: (2R,3S)-3-Isopropylmalate <=> 2-Isopropylmaleate + H2O (R04001, EC 4.2.1.33). Catalysed by 3-isopropylmalate/(R)-2-methylmalate dehydratase large subunit: leuC; 3-isopropylmalate/(R)-2-methylmalate dehydratase small subunit: leuD.
3) (2R,3S)-3-Isopropylmalate => 4-Methyl-2-oxopentanoate. (2R,3S)-3-Isopropylmalate + NAD+ <=> (2S)-2-Isopropyl-3-oxosuccinate + NADH + H+ (R04426, EC 1.1.1.85). Catalysed by 3-isopropylmalate dehydrogenase: leuB (RvVAT039_16330). Then: 4-Methyl-2-oxopentanoate + CO2 <=> (2S)-2-Isopropyl-3-oxosuccinate (R01652). Non-enzymatic.

[Ectoine biosynthesis, aspartate => ectoine (module M00033, partly present)]
1) L-Aspartate => 4-Phospho-L-aspartate. ATP + L-Aspartate <=> ADP + 4-Phospho-L-aspartate (R00480, EC 2.7.2.4). Catalysed by aspartate kinase: lysC (RvVAT039_13130).
2) 4-Phospho-L-aspartate => L-Aspartate 4-semialdehyde. L-Aspartate 4-semialdehyde + Orthophosphate + NADP+ <=> 4-Phospho-L-aspartate + NADPH + H+ (R02291, EC 1.2.1.11). Catalysed by aspartate-semialdehyde dehydrogenase: asd (RvVAT039_16370).
3) L-Aspartate 4-semialdehyde => L-2,4-Diaminobutanoate. L-Glutamate + L-Aspartate 4-semialdehyde <=> 2-Oxoglutarate + L-2,4-Diaminobutanoate (R06977, EC 2.6.1.76). Catalysed by diaminobutyrate-2-oxoglutarate transaminase: ectB (RvVAT039_pl03140).
4) L-2,4-Diaminobutanoate => N(gamma)-Acetyldiaminobutyrate. Reaction R06978. No gene is listed for this step.
5) N(gamma)-Acetyldiaminobutyrate => Ectoine. Reaction R06979. No gene is listed for this step.

[Isoleucine biosynthesis, pyruvate => 2-oxobutanoate (module M00535, partly present)]
1) Pyruvate => (R)-2-Methylmalate. Reaction R07399. No gene is listed for this step.
2) (R)-2-Methylmalate => 2-Methylmaleate. (R)-2-Methylmalate <=> 2-Methylmaleate + H2O (R03896, EC 4.2.1.35). Catalysed by 3-isopropylmalate/(R)-2-methylmalate dehydratase large subunit: leuC; 3-isopropylmalate/(R)-2-methylmalate dehydratase small subunit: leuD.
3) 2-Methylmaleate => D-erythro-3-Methylmalate. 2-Methylmaleate + H2O <=> D-erythro-3-Methylmalate (R03898, EC 4.2.1.35). Catalysed by 3-isopropylmalate/(R)-2-methylmalate dehydratase large subunit: leuC; 3-isopropylmalate/(R)-2-methylmalate dehydratase small subunit: leuD.
4) D-erythro-3-Methylmalate => 2-Oxobutanoate. 2-Oxobutanoate + CO2 + NADH + H+ <=> D-erythro-3-Methylmalate + NAD+ (R00994, EC 1.1.1.85). Catalysed by 3-isopropylmalate dehydrogenase: leuB.

[Further reactions]
- Links 2-Oxoglutarate + L-Phenylalanine and L-Glutamate + Phenylpyruvate. L-Phenylalanine + 2-Oxoglutarate <=> Phenylpyruvate + L-Glutamate (R00694, EC 2.6.1.1). Catalysed by aspartate aminotransferase: aatA (RvVAT039_05500), RvVAT039_pl02270.
- Links 2-Oxoglutarate + L-Tyrosine and L-Glutamate + 3-(4-Hydroxyphenyl)pyruvate. L-Tyrosine + 2-Oxoglutarate <=> 3-(4-Hydroxyphenyl)pyruvate + L-Glutamate (R00734, EC 2.6.1.1). Catalysed by aspartate aminotransferase: aatA, RvVAT039_pl02270.
- 2-Oxoglutarate => Succinyl-CoA. 2-Oxoglutarate + CoA + NAD+ <=> Succinyl-CoA + CO2 + NADH + H+ (R08549, EC 1.2.1.105). Catalysed by 2-oxoglutarate dehydrogenase E1 component: sucA (RvVAT039_14480); dihydrolipoyl dehydrogenase: lpdA2 (RvVAT039_14440), lpdA1 (RvVAT039_31850); 2-oxoglutarate dehydrogenase E2 component (dihydrolipoamide succinyltransferase): sucB (RvVAT039_14470).
- 2-Oxoadipate => Glutaryl-CoA. 2-Oxoadipate + CoA + NAD+ <=> Glutaryl-CoA + CO2 + NADH + H+ (R01933, EC 1.2.1.-). Catalysed by dihydrolipoyl dehydrogenase: lpdA2, lpdA1; 2-oxoglutarate dehydrogenase E2 component (dihydrolipoamide succinyltransferase): sucB.
- Pyruvate => Acetyl-CoA. Pyruvate + CoA + NAD+ <=> Acetyl-CoA + CO2 + NADH + H+ (R00209, EC 1.2.1.104). Catalysed by pyruvate dehydrogenase E1 component subunit alpha: pdhA (RvVAT039_31800); pyruvate dehydrogenase E1 component subunit beta: RvVAT039_31810; dihydrolipoyl dehydrogenase: lpdA2, lpdA1; pyruvate dehydrogenase E2 component (dihydrolipoyllysine-residue acetyltransferase): RvVAT039_31820.
- 3-Methyl-2-oxobutanoic acid => 2-Methylpropanoyl-CoA. 3-Methyl-2-oxobutanoic acid + CoA + NAD+ <=> 2-Methylpropanoyl-CoA + CO2 + NADH + H+ (R01210, EC 1.2.1.25). Catalysed by dihydrolipoyl dehydrogenase: lpdA2, lpdA1.
- 2-Oxobutanoate <=> (S)-2-Aminobutanoate. (S)-2-Aminobutanoate + 2-Oxoglutarate <=> 2-Oxobutanoate + L-Glutamate (R10991, EC 2.6.1.42). Catalysed by branched-chain amino acid aminotransferase: ilvE, RvVAT039_26530.
- (S)-3-Methyl-2-oxopentanoic acid => (S)-2-Methylbutanoyl-CoA. (S)-3-Methyl-2-oxopentanoic acid + CoA + NAD+ <=> (S)-2-Methylbutanoyl-CoA + CO2 + NADH + H+ (R03171, EC 1.2.1.25). Catalysed by dihydrolipoyl dehydrogenase: lpdA2, lpdA1.
- Oxaloacetate <=> L-Aspartate. L-Aspartate + 2-Oxoglutarate <=> Oxaloacetate + L-Glutamate (R00355, EC 2.6.1.1). Catalysed by aspartate aminotransferase: aatA, RvVAT039_pl02270.
- alpha-Isopropylmalate => (2R,3S)-3-Isopropylmalate. (2R,3S)-3-Isopropylmalate <=> alpha-Isopropylmalate (R10170, EC 4.2.1.33). Catalysed by 3-isopropylmalate/(R)-2-methylmalate dehydratase large subunit: leuC; 3-isopropylmalate/(R)-2-methylmalate dehydratase small subunit: leuD.
- (2R,3S)-3-Isopropylmalate => 4-Methyl-2-oxopentanoate. (2R,3S)-3-Isopropylmalate + NAD+ <=> 4-Methyl-2-oxopentanoate + CO2 + NADH + H+ (R10052, EC 1.1.1.85). Catalysed by 3-isopropylmalate dehydrogenase: leuB.
- 4-Methyl-2-oxopentanoate <=> L-Leucine. L-Leucine + 2-Oxoglutarate <=> 4-Methyl-2-oxopentanoate + L-Glutamate (R01090, EC 2.6.1.42). Catalysed by branched-chain amino acid aminotransferase: ilvE, RvVAT039_26530.
- 4-Methyl-2-oxopentanoate => 3-Methylbutanoyl-CoA. 4-Methyl-2-oxopentanoate + CoA + NAD+ <=> 3-Methylbutanoyl-CoA + CO2 + NADH + H+ (R01651, EC 1.2.1.25). Catalysed by dihydrolipoyl dehydrogenase: lpdA2, lpdA1.
- 2-(2'-Methylthio)ethylmalic acid <=> 3-(2'-Methylthio)ethylmalic acid (R08620, EC 4.2.1.170). Catalysed by 3-isopropylmalate/(R)-2-methylmalate dehydratase large subunit: leuC.
- Links 2-Oxo-5-methylthiopentanoic acid and Homomethionine. 2-Oxo-5-methylthiopentanoic acid + L-Amino acid <=> Homomethionine + 2-Oxo acid (R08622, EC 2.6.1.-). Catalysed by branched-chain amino acid aminotransferase: ilvE, RvVAT039_26530.
- 2-(3'-Methylthio)propylmalic acid <=> 3-(3'-Methylthio)propylmalic acid (R08624, EC 4.2.1.170). Catalysed by 3-isopropylmalate/(R)-2-methylmalate dehydratase large subunit: leuC.
- Links 2-Oxo-6-methylthiohexanoic acid and Dihomomethionine. 2-Oxo-6-methylthiohexanoic acid + L-Amino acid <=> Dihomomethionine + 2-Oxo acid (R08626, EC 2.6.1.-). Catalysed by branched-chain amino acid aminotransferase: ilvE, RvVAT039_26530.
- 2-(4'-Methylthio)butylmalic acid <=> 3-(4'-Methylthio)butylmalic acid (R08628, EC 4.2.1.170). Catalysed by 3-isopropylmalate/(R)-2-methylmalate dehydratase large subunit: leuC.
- 2-(5'-Methylthio)pentylmalic acid <=> 3-(5'-Methylthio)pentylmalic acid (R08634, EC 4.2.1.170). Catalysed by 3-isopropylmalate/(R)-2-methylmalate dehydratase large subunit: leuC.
- 2-(6'-Methylthio)hexylmalic acid <=> 3-(6'-Methylthio)hexylmalic acid (R08641, EC 4.2.1.170). Catalysed by 3-isopropylmalate/(R)-2-methylmalate dehydratase large subunit: leuC.
- 2-(7'-Methylthio)heptylmalic acid <=> 3-(7'-Methylthio)heptylmalic acid (R08645, EC 4.2.1.170). Catalysed by 3-isopropylmalate/(R)-2-methylmalate dehydratase large subunit: leuC.

[Modules complete in this genome]
- Valine/isoleucine biosynthesis, pyruvate => valine / 2-oxobutanoate => isoleucine (M00019)
- Ornithine biosynthesis, glutamate => ornithine (M00028)
- Citrate cycle, first carbon oxidation, oxaloacetate => 2-oxoglutarate (M00010)
- Citrate cycle, second carbon oxidation, 2-oxoglutarate => oxaloacetate (M00011)
- Leucine biosynthesis, 2-oxoisovalerate => 2-oxoisocaproate (M00432)
- Pyruvate oxidation, pyruvate => acetyl-CoA (M00307)
